# Terpenoid backbone biosynthesis - Streptococcus pyogenes MGAS10394 (serotype M6)
KEGG pathway spa00900
Organism: Streptococcus pyogenes MGAS10394 (serotype M6) (Prokaryotes > Bacteria > Bacilli > Streptococcus)
Derived from the reference map by orthology, which does not show that the pathway is active here.
Class: Metabolism > Metabolism of terpenoids and polyketides

## C10-C20 isoprenoid biosynthesis, bacteria (module M00364, complete in this genome)
(1) Dimethylallyl diphosphate + Isopentenyl diphosphate => Geranyl diphosphate. Dimethylallyl diphosphate + Isopentenyl diphosphate <=> Diphosphate + Geranyl diphosphate (R01658, EC 2.5.1.1). Catalysed by geranylgeranyl diphosphate synthase, type II: M6_Spy1251.
(2) Geranyl diphosphate + Isopentenyl diphosphate => trans,trans-Farnesyl diphosphate. Geranyl diphosphate + Isopentenyl diphosphate <=> Diphosphate + trans,trans-Farnesyl diphosphate (R02003, EC 2.5.1.10). Catalysed by geranylgeranyl diphosphate synthase, type II: M6_Spy1251.
(3) trans,trans-Farnesyl diphosphate + Isopentenyl diphosphate => Geranylgeranyl diphosphate. trans,trans-Farnesyl diphosphate + Isopentenyl diphosphate <=> Diphosphate + Geranylgeranyl diphosphate (R02061, EC 2.5.1.29). Catalysed by geranylgeranyl diphosphate synthase, type II: M6_Spy1251.

## C5 isoprenoid biosynthesis, mevalonate pathway (module M00095, partly present)
(1) Acetyl-CoA <=> Acetoacetyl-CoA. 2 Acetyl-CoA <=> CoA + Acetoacetyl-CoA (R00238, EC 2.3.1.9). Catalysed by acetyl-CoA C-acetyltransferase: M6_Spy0166, M6_Spy1390, M6_Spy0466.
(2) Acetoacetyl-CoA + Acetyl-CoA => (S)-3-Hydroxy-3-methylglutaryl-CoA. (S)-3-Hydroxy-3-methylglutaryl-CoA + CoA <=> Acetyl-CoA + H2O + Acetoacetyl-CoA (R01978, EC 2.3.3.10). Catalysed by hydroxymethylglutaryl-CoA synthase: M6_Spy0704.
(3) (S)-3-Hydroxy-3-methylglutaryl-CoA => (R)-Mevalonate. Reaction R02082. No gene is listed for this step.
(4) (R)-Mevalonate => (R)-5-Phosphomevalonate. ATP + (R)-Mevalonate <=> ADP + (R)-5-Phosphomevalonate (R02245, EC 2.7.1.36). Catalysed by mevalonate kinase: M6_Spy0699.
(5) (R)-5-Phosphomevalonate => (R)-5-Diphosphomevalonate. ATP + (R)-5-Phosphomevalonate <=> ADP + (R)-5-Diphosphomevalonate (R03245, EC 2.7.4.2). Catalysed by phosphomevalonate kinase: M6_Spy0701.
(6) (R)-5-Diphosphomevalonate => Isopentenyl diphosphate. ATP + (R)-5-Diphosphomevalonate <=> ADP + Orthophosphate + Isopentenyl diphosphate + CO2 (R01121, EC 4.1.1.33). Catalysed by diphosphomevalonate decarboxylase: M6_Spy0700.
(7) Isopentenyl diphosphate <=> Dimethylallyl diphosphate (R01123, EC 5.3.3.2). Catalysed by isopentenyl-diphosphate Delta-isomerase: M6_Spy0702.

## Further reactions
- trans,trans-Farnesyl diphosphate => di-trans,poly-cis-Undecaprenyl diphosphate. trans,trans-Farnesyl diphosphate + 8 Isopentenyl diphosphate <=> di-trans,poly-cis-Undecaprenyl diphosphate + 8 Diphosphate (R06447, EC 2.5.1.31). Catalysed by undecaprenyl diphosphate synthase: M6_Spy1684.

## Other genes on the map
- M6_Spy0703: 3-hydroxy-3-methylglutaryl-coenzyme

## Modules complete in this genome
- C10-C20 isoprenoid biosynthesis, bacteria (M00364)
